Purine metabolism in Oxalobacter formigenes 1 (metagenomic species pangenome msp_1019)
Subsystem of Gut microbiome atlas model msp_1019, a genome-scale metabolic model of Oxalobacter formigenes 1 (metagenomic species pangenome msp_1019). It holds 56 reactions.
The model file names no subsystems; reactions are grouped by the subsystem or pathway that their identifiers have in BiGG, VMH, KEGG or MetaCyc, so a group may be only a fragment of its pathway.

reaction | equation | compartment | EC | gene rule | PMID
rxn00062: ATP phosphohydrolase (protein-secreting) | H2O + ATP -> ADP + Phosphate + H+ | cytosol | 3.6.1.3, 3.6.1.5, 3.6.1.8, 3.6.1.15, 3.6.3.1, 3.6.3.2, 3.6.3.3, 3.6.3.4, 3.6.3.5, 3.6.3.6, 3.6.3.7, 3.6.3.8, 3.6.3.9, 3.6.3.10, 3.6.3.11, 3.6.3.12, 3.6.3.14, 3.6.3.15, 3.6.3.16, 3.6.3.17, 3.6.3.18, 3.6.3.19, 3.6.3.20, 3.6.3.21, 3.6.3.22, 3.6.3.23, 3.6.3.24, 3.6.3.25, 3.6.3.26, 3.6.3.27, 3.6.3.28, 3.6.3.29, 3.6.3.30, 3.6.3.31, 3.6.3.32, 3.6.3.33, 3.6.3.34, 3.6.3.35, 3.6.3.36, 3.6.3.37, 3.6.3.38, 3.6.3.39, 3.6.3.40, 3.6.3.41, 3.6.3.42, 3.6.3.43, 3.6.3.44, 3.6.3.46, 3.6.3.47, 3.6.3.48, 3.6.3.49, 3.6.3.50, 3.6.3.51, 3.6.3.52, 3.6.3.53, 3.6.4.1, 3.6.4.2, 3.6.4.3, 3.6.4.4, 3.6.4.5, 3.6.4.6, 3.6.4.7, 3.6.4.8, 3.6.4.9, 3.6.4.10, 3.6.4.11, 3.6.1.- | - | -
rxn00095: P1,P4-Bis(5'-nucleosyl)-tetraphosphate nucleotidebisphosphohydrolase | H2O + AppppA -> 2 ADP | cytosol | 3.6.1.41 | - | -
rxn00131: AMP phosphoribohydrolase | H2O + AMP <-> ribose-5-phosphate + Adenine | cytosol | 3.2.2.4 | - | -
rxn00139: AMP:pyrophosphate phosphoribosyltransferase | PRPP + Adenine -> PPi + AMP | cytosol | 2.4.2.7, 2.4.2.8 | - | -
rxn01138: Adenosine:orthophosphate ribosyltransferase | Phosphate + H+ + Adenosine <-> Adenine + Ribose 1-phosphate | cytosol | 2.4.2.1 | - | -
rxn01859: Deoxyadenosine:orthophosphate ribosyltransferase | Phosphate + H+ + Deoxyadenosine <-> Adenine + deoxyribose-1-phosphate | cytosol | 2.4.2.1, 2.4.2.4 | - | -
rxn01446: Deoxyguanosine:orthophosphate ribosyltransferase | Phosphate + H+ + Deoxyguanosine <-> Guanine + deoxyribose-1-phosphate | cytosol | 2.4.2.1, 2.4.2.4 | - | -
rxn00915: GMP:pyrophosphate phosphoribosyltransferase | PRPP + Guanine -> PPi + GMP | cytosol | 2.4.2.7, 2.4.2.8, 2.4.2.22 | - | -
rxn00239: ATP:(d)GMP phosphotransferase | ATP + GMP <-> ADP + GDP | cytosol | 2.7.4.8 | - | -
rxn00913: Guanosine 5'-monophosphate phosphohydrolase | H2O + GMP -> Phosphate + H+ + Guanosine | cytosol | 3.1.3.5, 3.1.3.5 | - | -
rxn01548: guanosine:orthophosphate ribosyltransferase | Phosphate + H+ + Guanosine <-> Guanine + Ribose 1-phosphate | cytosol | 2.4.2.1, 2.4.2.15 | - | -
rxn01225: Guanine aminohydrolase | H2O + H+ + Guanine -> NH3 + XAN | cytosol | 3.5.4.3 | - | -
rxn01297: Xanthine:NAD+ oxidoreductase | H2O + NAD + HYXN <-> NADH + H+ + XAN | cytosol | 1.17.1.4, 1.1.1.204 | - | -
rxn01522: xanthine:NAD+ oxidoreductase | H2O + NAD + XAN -> NADH + H+ + Urate | cytosol | 1.17.1.4, 1.1.1.204 | - | -
rxn01544: XMP:pyrophosphate phosphoribosyltransferase | PRPP + XAN -> PPi + XMP | cytosol | 2.4.2.22, 2.4.2.8 | - | -
rxn00834: IMP:NAD+ oxidoreductase | H2O + NAD + IMP <-> NADH + H+ + XMP | cytosol | 1.1.1.205 | - | -
rxn00916: Xanthosine-5'-phosphate:ammonia ligase (AMP-forming) | ATP + NH3 + XMP <-> PPi + AMP + H+ + GMP | cytosol | 6.3.4.1, 6.3.5.2 | - | -
rxn00917: Xanthosine-5'-phosphate:L-glutamine amido-ligase (AMP-forming) | H2O + ATP + L-Glutamine + XMP -> PPi + AMP + L-Glutamate + H+ + GMP | cytosol | 6.3.5.2 | - | -
rxn01961: Xanthosine 5'-phosphate phosphohydrolase | H2O + XMP -> Phosphate + H+ + Xanthosine | cytosol | 3.1.3.5, 3.1.3.5 | - | -
rxn01649: Xanthosine:orthophosphate ribosyltransferase | Phosphate + H+ + Xanthosine <-> XAN + Ribose 1-phosphate | cytosol | 2.4.2.1 | - | -
rxn01358: inosine:orthophosphate ribosyltransferase | Phosphate + H+ + Inosine <-> HYXN + Ribose 1-phosphate | cytosol | 2.4.2.1, 2.4.2.15 | - | -
rxn00836: IMP:pyrophosphate phosphoribosyltransferase | PRPP + HYXN -> PPi + IMP | cytosol | 2.4.2.8 | - | -
rxn00831: Inosine 5'-monophosphate phosphohydrolase | H2O + IMP -> Phosphate + H+ + Inosine | cytosol | 3.1.3.5, 3.1.3.5 | - | -
rxn00832: IMP 1,2-hydrolase (decyclizing) | H2O + IMP <-> FAICAR | cytosol | 3.5.4.10 | - | -
rxn00838: IMP:L-aspartate ligase (GDP-forming) | GTP + L-Aspartate + IMP <-> Phosphate + GDP + 2 H+ + Adenylosuccinate | cytosol | 6.3.4.4 | - | -
rxn00800: N6-(1,2-Dicarboxyethyl)AMP AMP-lyase | Adenylosuccinate <-> AMP + Fumarate | cytosol | 4.3.2.2 | - | -
rxn03136: 1-(5'-Phosphoribosyl)-5-amino-4-(N-succinocarboxamide)-imidazole | SAICAR <-> Fumarate + AICAR | cytosol | 4.3.2.2 | - | -
rxn03137: 10-Formyltetrahydrofolate:5'-phosphoribosyl-5-amino-4- | 10-Formyltetrahydrofolate + AICAR -> Tetrahydrofolate + FAICAR | cytosol | 2.1.2.3 | - | -
rxn01985: Deoxyinosine:orthophosphate ribosyltransferase | Phosphate + H+ + Deoxyinosine <-> HYXN + deoxyribose-1-phosphate | cytosol | 2.4.2.1, 2.4.2.4 | - | -
rxn00132: Adenosine 5'-monophosphate phosphohydrolase | H2O + AMP -> Phosphate + H+ + Adenosine | cytosol | 3.1.3.5, 3.1.3.5 | - | -
rxn00134: ATP:adenosine 5'-phosphotransferase | ATP + Adenosine -> ADP + AMP | cytosol | 2.7.1.20, 2.7.1.74 | - | -
rxn00301: Guanosine 5'-triphosphate pyrophosphohydrolase | H2O + GTP -> PPi + GMP | cytosol | 3.6.1.8, 3.6.1.19 | - | -
rxn00303: ATP:GTP 3'-pyrophosphotransferase | ATP + GTP -> AMP + Guanosine 5'-triphosphate,3'-diphosphate | cytosol | 2.7.6.5 | - | -
rxn02449: Guanosine 3'-diphosphate 5'-triphosphate 5'-phosphohydrolase | H2O + Guanosine 5'-triphosphate,3'-diphosphate -> Phosphate + H+ + Guanosine 3',5'-bis(diphosphate) | cytosol | 3.6.1.11, 3.6.1.40 | - | -
rxn00242: Guanosine-3',5'-bis(diphosphate) 3'-pyrophosphohydrolase | H2O + Guanosine 3',5'-bis(diphosphate) -> PPi + GDP | cytosol | 3.1.7.2 | - | -
rxn00304: GTP:pyruvate O2-phosphotransferase | GDP + Phosphoenolpyruvate -> Pyruvate + GTP | cytosol | 2.7.1.40 | - | -
rxn00514: Inosine 5'-triphosphate pyrophosphohydrolase | H2O + ITP -> PPi + IMP | cytosol | 3.6.1.8, 3.6.1.19 | - | -
rxn00562: (-)-Ureidoglycolate urea-lyase | Ureidoglycolate -> Glyoxalate + Urea | cytosol | 4.3.2.3 | - | -
rxn00775: ADPribose ribophosphohydrolase | H2O + ADPribose -> AMP + ribose-5-phosphate | cytosol | 3.6.1.13 | - | -
rxn00790: 5-Phosphoribosylamine:pyrophosphate phosphoribosyltransferase | H2O + L-Glutamine + PRPP -> PPi + L-Glutamate + 5-Phosphoribosylamine | cytosol | 2.4.2.14 | - | -
rxn02895: 5-Phospho-D-ribosylamine:glycine ligase (ADP-forming) | ATP + Glycine + 5-Phosphoribosylamine -> ADP + Phosphate + H+ + GAR | cytosol | 6.3.4.13 | - | -
rxn03004: 10-Formyltetrahydrofolate:5'-phosphoribosylglycinamide | 10-Formyltetrahydrofolate + GAR -> H+ + Tetrahydrofolate + N-Formyl-GAR | cytosol | 2.1.2.2 | - | -
rxn03084: 5'-Phosphoribosylformylglycinamide:L-glutamine amido-ligase | H2O + ATP + L-Glutamine + N-Formyl-GAR -> ADP + Phosphate + L-Glutamate + H+ + 5'-Phosphoribosylformylglycinamidine | cytosol | 6.3.5.3 | - | -
rxn02937: 2-(Formamido)-N1-(5-phosphoribosyl)acetamidine cyclo-ligase | ATP + 5'-Phosphoribosylformylglycinamidine <-> ADP + Phosphate + H+ + AIR | cytosol | 6.3.3.1 | - | -
rxn01962: XTP pyrophosphohydrolase | H2O + XTP -> PPi + XMP | cytosol | 3.6.1.19 | - | -
rxn02518: 2'-Deoxyinosine-5'-triphosphate pyrophosphohydrolase | H2O + dITP -> PPi + dIMP | cytosol | 3.6.1.19 | - | -
rxn03039: 1-(5'-Phosphoribosyl)-5-amino-4-imidazolecarboxamide:pyrophosphate | PRPP + 5-Amino-4-imidazolecarboxyamide -> PPi + AICAR | cytosol | 2.4.2.7 | - | -
rxn03147: 1-(5-Phosphoribosyl)-5-amino-4-carboxyimidazole:L-aspartate ligase | ATP + L-Aspartate + 5'-Phosphoribosyl-4-carboxy-5-aminoimidazole -> ADP + Phosphate + 2 H+ + SAICAR | cytosol | 6.3.2.6 | - | -
rxn05115: 5-carboxyamino-1-(5-phospho-D-ribosyl)imidazole carboxymutase | 5'-Phosphoribosyl-4-carboxy-5-aminoimidazole -> H+ + 5-phosphoribosyl-5-carboxyaminoimidazole | cytosol | 5.4.99.18 | - | -
rxn05233: Ribonucleotide reductase: GDP | GDP + trdrd -> H2O + dGDP + trdox | cytosol | 1.17.4.1 | - | -
rxn01354: dATP:pyruvate O2-phosphotransferase | Phosphoenolpyruvate + dGDP -> Pyruvate + dGTP | cytosol | 2.7.1.40 | - | -
rxn01351: 2'-Deoxyguanosine 5'-triphosphate pyrophosphohydrolase | H2O + dGTP -> PPi + dGMP | cytosol | 3.6.1.19 | - | -
rxn01445: 2'-Deoxyguanosine 5'-monophosphate phosphohydrolase | H2O + dGMP -> Phosphate + H+ + Deoxyguanosine | cytosol | 3.1.3.5, 3.1.3.5 | - | -
rxn01352: dGTP triphosphohydrolase | H+ + Deoxyguanosine + Triphosphate -> H2O + dGTP | cytosol | 3.1.5.1 | - | -
rxn01509: ATP:(d)GMP phosphotransferase | ATP + dGMP <-> ADP + dGDP | cytosol | 2.7.4.12, 2.7.4.8 | - | -
rxn05234: Ribonucleotide reductase: GTP | GTP + trdrd -> H2O + dGTP + trdox | cytosol | 1.17.4.2 | - | -